model_saz_final (SophiaSantos/DesignOptimizationMicrobialCommunities): Metabolic pathways (part 1 of 3)
Organism: an organism or community that the file does not name
459 reactions and 285 genes.

1. trans-Hex-2-enoyl-[acp] + NADPH + H+ => Hexanoyl-[acp] + NADP+ (R04956__cytop), EC 1.3.1.104, 2.3.1.86, 2.3.1.85, 1.3.1.10
   NADPH + trans-Hex-2-enoyl-[acp] + H+ → Hexanoyl-[acp] + NADP+  (cytoplasmic)
   Genes: SULAZ_1230

2. Hexanoyl-[acp] + Malonyl-[acyl-carrier protein] => 3-Oxooctanoyl-[acp] + CO2 + Acyl-carrier protein (R04957__cytop), EC 2.3.1.86, 2.3.1.85, 2.3.1.41, 2.3.1.179
   Hexanoyl-[acp] + Malonyl-[acyl-carrier protein] → 3-Oxooctanoyl-[acp] + CO2 + Acyl-carrier protein  (cytoplasmic)
   Genes: fabF [SULAZ_0056]

3. Acyl-[acyl-carrier protein] + Orthophosphate + 4 H2O <=> Acyl phosphate + Acyl-carrier protein + 2 CO2 + 12 H+ (R12240__cytop), EC 2.3.1.274
   Orthophosphate + 4 H2O + Acyl-[acyl-carrier protein] ⇌ Acyl phosphate + 2 CO2 + 12 H+ + Acyl-carrier protein  (cytoplasmic)
   Genes: WP_049751990

4. Hexadecanoyl-[acp] + H2O <=> Acyl-carrier protein + Hexadecanoic acid (R01706__cytop), EC 3.1.2.14, 2.3.1.85
   Hexadecanoyl-[acp] + H2O ⇌ Hexadecanoic acid + Acyl-carrier protein  (cytoplasmic)

5. Dodecanoyl-[acyl-carrier protein] + H2O <=> Acyl-carrier protein + Dodecanoic acid (R04014__cytop), EC 3.1.2.21, 3.1.2.14
   Dodecanoyl-[acyl-carrier protein] + H2O ⇌ Dodecanoic acid + Acyl-carrier protein  (cytoplasmic)

6. Acetyl-CoA + Acyl-carrier protein => CoA + Acetyl-[acyl-carrier protein] (R01624__cytop), EC 2.3.1.86, 2.3.1.85, 2.3.1.38
   Acetyl-CoA + Acyl-carrier protein → CoA + Acetyl-[acyl-carrier protein]  (cytoplasmic)

7. Acetyl-[acyl-carrier protein] + Malonyl-[acyl-carrier protein] => Acetoacetyl-[acp] + CO2 + Acyl-carrier protein (R04355__cytop), EC 2.3.1.86, 2.3.1.85, 2.3.1.41, 2.3.1.179
   Malonyl-[acyl-carrier protein] + Acetyl-[acyl-carrier protein] → CO2 + Acetoacetyl-[acp] + Acyl-carrier protein  (cytoplasmic)
   Genes: fabF [SULAZ_0056]

8. Hexadecanoyl-[acp] + CoA <=> Palmitoyl-CoA + Acyl-carrier protein (R10700__cytop), EC 3.2.1.175
   CoA + Hexadecanoyl-[acp] ⇌ Palmitoyl-CoA + Acyl-carrier protein  (cytoplasmic)

9. Acyl-[acyl-carrier protein] + Malonyl-[acyl-carrier protein] + 4 H2O <=> 3-Oxoacyl-[acyl-carrier protein] + Acyl-carrier protein + 3 CO2 + 12 H+ (R02768__cytop), EC 2.3.1.41, 2.3.1.179
   Malonyl-[acyl-carrier protein] + 4 H2O + Acyl-[acyl-carrier protein] ⇌ 3 CO2 + 3-Oxoacyl-[acyl-carrier protein] + 12 H+ + Acyl-carrier protein  (cytoplasmic)
   Genes: fabF [SULAZ_0056]

10. Malonyl-CoA + Acyl-carrier protein <=> CoA + Malonyl-[acyl-carrier protein] (R01626__cytop), EC 2.3.1.86, 2.3.1.85, 2.3.1.39
   Malonyl-CoA + Acyl-carrier protein ⇌ Malonyl-[acyl-carrier protein] + CoA  (cytoplasmic)
   Genes: fabD [SULAZ_1520]

11. Butyryl-[acp] + Malonyl-[acyl-carrier protein] => 3-Oxohexanoyl-[acp] + CO2 + Acyl-carrier protein (R04952__cytop), EC 2.3.1.86, 2.3.1.85, 2.3.1.41, 2.3.1.179
   Malonyl-[acyl-carrier protein] + Butyryl-[acp] → CO2 + 3-Oxohexanoyl-[acp] + Acyl-carrier protein  (cytoplasmic)
   Genes: fabF [SULAZ_0056]

12. 3-Oxohexanoyl-[acp] + NADPH + H+ <=> (R)-3-Hydroxyhexanoyl-[acp] + NADP+ (R04953__cytop), EC 1.1.1.100, 2.3.1.86, 2.3.1.85
   NADPH + 3-Oxohexanoyl-[acp] + H+ ⇌ NADP+ + (R)-3-Hydroxyhexanoyl-[acp]  (cytoplasmic)
   Genes: SULAZ_0183

13. trans-Hex-2-enoyl-[acp] + H2O <=> (R)-3-Hydroxyhexanoyl-[acp] (R04954__cytop), EC 2.3.1.86, 2.3.1.85, 4.2.1.59
   H2O + trans-Hex-2-enoyl-[acp] ⇌ (R)-3-Hydroxyhexanoyl-[acp]  (cytoplasmic)
   Genes: fabZ [SULAZ_0931]

14. Acetyl-CoA + Malonyl-[acyl-carrier protein] <=> Acetoacetyl-[acp] + CoA + CO2 (R10707__cytop), EC 2.3.1.180
   Malonyl-[acyl-carrier protein] + Acetyl-CoA ⇌ CoA + CO2 + Acetoacetyl-[acp]  (cytoplasmic)
   Genes: fabH [SULAZ_1565]

15. Acetoacetyl-[acp] + NADPH + H+ <=> (3R)-3-Hydroxybutanoyl-[acyl-carrier protein] + NADP+ (R04533__cytop), EC 1.1.1.100, 2.3.1.86, 2.3.1.85
   NADPH + Acetoacetyl-[acp] + H+ ⇌ NADP+ + (3R)-3-Hydroxybutanoyl-[acyl-carrier protein]  (cytoplasmic)
   Genes: SULAZ_0183

16. (3R)-3-Hydroxybutanoyl-[acyl-carrier protein] <=> But-2-enoyl-[acyl-carrier protein] + H2O (R04428__cytop), EC 2.3.1.86, 2.3.1.85, 4.2.1.59
   (3R)-3-Hydroxybutanoyl-[acyl-carrier protein] ⇌ But-2-enoyl-[acyl-carrier protein] + H2O  (cytoplasmic)
   Genes: fabZ [SULAZ_0931]

17. But-2-enoyl-[acyl-carrier protein] + NADPH + H+ => Butyryl-[acp] + NADP+ (R04430__cytop), EC 1.3.1.104, 2.3.1.86, 2.3.1.85, 1.3.1.10
   But-2-enoyl-[acyl-carrier protein] + NADPH + H+ → NADP+ + Butyryl-[acp]  (cytoplasmic)
   Genes: SULAZ_1230

18. Malonyl-[acp] methyl ester + Malonyl-[acyl-carrier protein] => 3-Ketoglutaryl-[acp] methyl ester + CO2 + Acyl-carrier protein (R10115__cytop), EC 2.3.1.41, 2.3.1.179
   Malonyl-[acyl-carrier protein] + Malonyl-[acp] methyl ester → 3-Ketoglutaryl-[acp] methyl ester + CO2 + Acyl-carrier protein  (cytoplasmic)
   Genes: fabF [SULAZ_0056]

19. 3-Ketoglutaryl-[acp] methyl ester + NADPH + H+ => 3-Hydroxyglutaryl-[acp] methyl ester + NADP+ (R10116__cytop), EC 1.1.1.100
   3-Ketoglutaryl-[acp] methyl ester + NADPH + H+ → NADP+ + 3-Hydroxyglutaryl-[acp] methyl ester  (cytoplasmic)
   Genes: SULAZ_0183

20. 3-Hydroxyglutaryl-[acp] methyl ester => Enoylglutaryl-[acp] methyl ester + H2O (R10117__cytop), EC 4.2.1.59
   3-Hydroxyglutaryl-[acp] methyl ester → Enoylglutaryl-[acp] methyl ester + H2O  (cytoplasmic)
   Genes: fabZ [SULAZ_0931]

21. Enoylglutaryl-[acp] methyl ester + NADPH + H+ => Glutaryl-[acp] methyl ester + NADP+ (R10118__cytop), EC 1.3.1.10
   NADPH + Enoylglutaryl-[acp] methyl ester + H+ → NADP+ + Glutaryl-[acp] methyl ester  (cytoplasmic)
   Genes: SULAZ_1230

22. Glutaryl-[acp] methyl ester + Malonyl-[acyl-carrier protein] => 3-Ketopimeloyl-[acp] methyl ester + CO2 + Acyl-carrier protein (R10119__cytop), EC 2.3.1.41, 2.3.1.179
   Malonyl-[acyl-carrier protein] + Glutaryl-[acp] methyl ester → 3-Ketopimeloyl-[acp] methyl ester + CO2 + Acyl-carrier protein  (cytoplasmic)
   Genes: fabF [SULAZ_0056]

23. 3-Ketopimeloyl-[acp] methyl ester + NADPH + H+ => 3-Hydroxypimeloyl-[acp] methyl ester + NADP+ (R10120__cytop), EC 1.1.1.100
   NADPH + 3-Ketopimeloyl-[acp] methyl ester + H+ → 3-Hydroxypimeloyl-[acp] methyl ester + NADP+  (cytoplasmic)
   Genes: SULAZ_0183

24. 3-Hydroxypimeloyl-[acp] methyl ester => Enoylpimeloyl-[acp] methyl ester + H2O (R10121__cytop), EC 4.2.1.59
   3-Hydroxypimeloyl-[acp] methyl ester → Enoylpimeloyl-[acp] methyl ester + H2O  (cytoplasmic)
   Genes: fabZ [SULAZ_0931]

25. Enoylpimeloyl-[acp] methyl ester + NADPH + H+ => Pimeloyl-[acyl-carrier protein] methyl ester + NADP+ (R10122__cytop), EC 1.3.1.10
   Enoylpimeloyl-[acp] methyl ester + NADPH + H+ → NADP+ + Pimeloyl-[acyl-carrier protein] methyl ester  (cytoplasmic)
   Genes: SULAZ_1230

26. Pimeloyl-[acyl-carrier protein] methyl ester + H2O => Pimeloyl-[acyl-carrier protein] + Methanol (R09725__cytop), EC 3.1.1.85
   Pimeloyl-[acyl-carrier protein] methyl ester + H2O → Methanol + Pimeloyl-[acyl-carrier protein]  (cytoplasmic)

27. Methanol + NAD+ <=> Formaldehyde + NADH + H+ (R00605__cytop), EC 1.1.1.244
   Methanol + NAD+ ⇌ Formaldehyde + NADH + H+  (cytoplasmic)

28. D-Ribulose 5-phosphate + Formaldehyde <=> D-arabino-Hex-3-ulose 6-phosphate (R05338__cytop), EC 1.11.1.7, 1.11.1.21
   D-Ribulose 5-phosphate + Formaldehyde ⇌ D-arabino-Hex-3-ulose 6-phosphate  (cytoplasmic)

29. D-arabino-Hex-3-ulose 6-phosphate <=> beta-D-Fructose 6-phosphate (R09780__cytop), EC 2.4.2.43
   D-arabino-Hex-3-ulose 6-phosphate ⇌ beta-D-Fructose 6-phosphate  (cytoplasmic)

30. beta-D-Glucose 6-phosphate <=> beta-D-Fructose 6-phosphate (R03321__cytop), EC 5.3.1.9
   beta-D-Glucose 6-phosphate ⇌ beta-D-Fructose 6-phosphate  (cytoplasmic)
   Genes: pgi [SULAZ_0367]

31. alpha-D-Glucose 6-phosphate <=> beta-D-Fructose 6-phosphate (R02740__cytop), EC 5.3.1.9
   alpha-D-Glucose 6-phosphate ⇌ beta-D-Fructose 6-phosphate  (cytoplasmic)
   Genes: pgi [SULAZ_0367]

32. beta-D-Fructose 6-phosphate + D-Glyceraldehyde 3-phosphate <=> D-Erythrose 4-phosphate + D-Xylulose 5-phosphate (R01830__cytop), EC 2.2.1.1
   D-Glyceraldehyde 3-phosphate + beta-D-Fructose 6-phosphate ⇌ D-Erythrose 4-phosphate + D-Xylulose 5-phosphate  (cytoplasmic)
   Genes: SULAZ_1545

33. D-Ribose 5-phosphate + D-Xylulose 5-phosphate <=> Sedoheptulose 7-phosphate + D-Glyceraldehyde 3-phosphate (R01641__cytop), EC 2.2.1.1
   D-Ribose 5-phosphate + D-Xylulose 5-phosphate ⇌ D-Glyceraldehyde 3-phosphate + Sedoheptulose 7-phosphate  (cytoplasmic)
   Genes: SULAZ_1545

34. D-Glyceraldehyde 3-phosphate + Orthophosphate + NAD+ <=> 3-Phospho-D-glyceroyl phosphate + NADH + H+ (R01061__cytop), EC 1.2.1.59, 1.2.1.12
   D-Glyceraldehyde 3-phosphate + Orthophosphate + NAD+ ⇌ 3-Phospho-D-glyceroyl phosphate + NADH + H+  (cytoplasmic)
   Genes: gap [SULAZ_0209]

35. ATP + 3-Phospho-D-glycerate <=> ADP + 3-Phospho-D-glyceroyl phosphate (R01512__cytop), EC 1.1.1.145, 5.3.3.1
   ATP + 3-Phospho-D-glycerate ⇌ 3-Phospho-D-glyceroyl phosphate + ADP  (cytoplasmic)
   Genes: SULAZ_0482

36. D-Fructose 6-phosphate + D-Glyceraldehyde 3-phosphate <=> D-Erythrose 4-phosphate + D-Xylulose 5-phosphate (R01067__cytop), EC 2.2.1.1
   D-Glyceraldehyde 3-phosphate + D-Fructose 6-phosphate ⇌ D-Erythrose 4-phosphate + D-Xylulose 5-phosphate  (cytoplasmic)
   Genes: SULAZ_1545

37. D-Xylulose 5-phosphate <=> D-Ribulose 5-phosphate (R01529__cytop), EC 5.1.3.1
   D-Xylulose 5-phosphate ⇌ D-Ribulose 5-phosphate  (cytoplasmic)
   Genes: WP_049751978

38. D-Arabinose 5-phosphate <=> D-Ribulose 5-phosphate (R01530__cytop), EC 5.3.1.13
   D-Arabinose 5-phosphate ⇌ D-Ribulose 5-phosphate  (cytoplasmic)
   Genes: SULAZ_0260

39. D-Ribose 5-phosphate <=> D-Ribulose 5-phosphate (R01056__cytop), EC 5.3.1.6
   D-Ribose 5-phosphate ⇌ D-Ribulose 5-phosphate  (cytoplasmic)

40. D-Ribulose 5-phosphate => L-3,4-Dihydroxybutan-2-one 4-phosphate + Formate (R07281__cytop), EC 3.1.3.104
   D-Ribulose 5-phosphate → L-3,4-Dihydroxybutan-2-one 4-phosphate + Formate  (cytoplasmic)
   Genes: ribBA [SULAZ_0712]

41. Formate + NADP+ <=> CO2 + NADPH + H+ (R00134__cytop), EC 1.17.1.10
   NADP+ + Formate ⇌ NADPH + CO2 + H+  (cytoplasmic)

42. 5-Amino-6-(1-D-ribitylamino)uracil + L-3,4-Dihydroxybutan-2-one 4-phosphate => 6,7-Dimethyl-8-(D-ribityl)lumazine + 2 H2O + Orthophosphate (R04457__cytop), EC 2.5.1.78
   L-3,4-Dihydroxybutan-2-one 4-phosphate + 5-Amino-6-(1-D-ribitylamino)uracil → 6,7-Dimethyl-8-(D-ribityl)lumazine + Orthophosphate + 2 H2O  (cytoplasmic)
   Genes: ribH [SULAZ_0150]

43. 2 6,7-Dimethyl-8-(D-ribityl)lumazine => Riboflavin + 5-Amino-6-(1-D-ribitylamino)uracil (R00066__cytop), EC 2.5.1.9
   2 6,7-Dimethyl-8-(D-ribityl)lumazine → 5-Amino-6-(1-D-ribitylamino)uracil + Riboflavin  (cytoplasmic)
   Genes: ribE [SULAZ_1437]

44. ATP + Riboflavin => ADP + FMN (R00549__cytop), EC 2.7.1.26
   ATP + Riboflavin → ADP + FMN  (cytoplasmic)
   Genes: ribF [SULAZ_0167]

45. ATP + FMN => Diphosphate + FAD (R00161__cytop), EC 2.7.7.2
   ATP + FMN → Diphosphate + FAD  (cytoplasmic)
   Genes: ribF [SULAZ_0167]

46. Phosphoenolpyruvate + D-Erythrose 4-phosphate + H2O => 2-Dehydro-3-deoxy-D-arabino-heptonate 7-phosphate + Orthophosphate (R01826__cytop), EC 2.5.1.54
   D-Erythrose 4-phosphate + Phosphoenolpyruvate + H2O → 2-Dehydro-3-deoxy-D-arabino-heptonate 7-phosphate + Orthophosphate  (cytoplasmic)

47. 2-Dehydro-3-deoxy-D-arabino-heptonate 7-phosphate => 3-Dehydroquinate + Orthophosphate (R03083__cytop), EC 4.2.3.4
   2-Dehydro-3-deoxy-D-arabino-heptonate 7-phosphate → 3-Dehydroquinate + Orthophosphate  (cytoplasmic)

48. 3-Dehydroquinate => 3-Dehydroshikimate + H2O (R03084__cytop), EC 4.2.1.10
   3-Dehydroquinate → 3-Dehydroshikimate + H2O  (cytoplasmic)
   Genes: WP_041675826

49. 3-Dehydroshikimate + NADPH + H+ <=> Shikimate + NADP+ (R02413__cytop), EC 1.1.1.282, 1.1.1.25
   3-Dehydroshikimate + NADPH + H+ ⇌ Shikimate + NADP+  (cytoplasmic)
   Genes: aroE [SULAZ_1462]

50. ATP + Shikimate => ADP + Shikimate 3-phosphate (R02412__cytop), EC 2.7.1.71
   Shikimate + ATP → ADP + Shikimate 3-phosphate  (cytoplasmic)
   Genes: aroK [SULAZ_0186]

51. Phosphoenolpyruvate + Shikimate 3-phosphate <=> Orthophosphate + 5-O-(1-Carboxyvinyl)-3-phosphoshikimate (R03460__cytop), EC 2.5.1.19
   Phosphoenolpyruvate + Shikimate 3-phosphate ⇌ 5-O-(1-Carboxyvinyl)-3-phosphoshikimate + Orthophosphate  (cytoplasmic)
   Genes: aroA [SULAZ_0985]

52. 5-O-(1-Carboxyvinyl)-3-phosphoshikimate => Chorismate + Orthophosphate (R01714__cytop), EC 4.2.3.5
   5-O-(1-Carboxyvinyl)-3-phosphoshikimate → Orthophosphate + Chorismate  (cytoplasmic)
   Genes: aroC [SULAZ_1155]

53. Chorismate => Prephenate (R01715__cytop), EC 5.4.99.5
   Chorismate → Prephenate  (cytoplasmic)
   Genes: pheA [SULAZ_0479]

54. Prephenate <=> Phenylpyruvate + H2O + CO2 (R01373__cytop), EC 4.2.1.91, 4.2.1.51
   Prephenate ⇌ Phenylpyruvate + CO2 + H2O  (cytoplasmic)
   Genes: pheA [SULAZ_0479]

55. Phenylpyruvate + L-Glutamate <=> L-Phenylalanine + 2-Oxoglutarate (R00694__cytop), EC 2.6.1.57, 2.6.1.5, 2.6.1.1, 2.6.1.9
   Phenylpyruvate + L-Glutamate ⇌ L-Phenylalanine + 2-Oxoglutarate  (cytoplasmic)
   Genes: SULAZ_0302 or hisC [SULAZ_1128]

56. N-Acetyl-L-glutamate 5-semialdehyde + L-Glutamate <=> N-Acetylornithine + 2-Oxoglutarate (R02283__cytop), EC 2.6.1.11
   N-Acetyl-L-glutamate 5-semialdehyde + L-Glutamate ⇌ N-Acetylornithine + 2-Oxoglutarate  (cytoplasmic)
   Genes: argD [SULAZ_0682]

57. 4-Methylthio-2-oxobutanoic acid + L-Glutamate <=> L-Methionine + 2-Oxoglutarate (R07396__cytop), EC 2.6.1.57, 2.6.1.5
   4-Methylthio-2-oxobutanoic acid + L-Glutamate ⇌ L-Methionine + 2-Oxoglutarate  (cytoplasmic)

58. (S)-2-Aminobutanoate + 2-Oxoglutarate <=> 2-Oxobutanoate + L-Glutamate (R10991__cytop), EC 2.6.1.42
   (S)-2-Aminobutanoate + 2-Oxoglutarate ⇌ 2-Oxobutanoate + L-Glutamate  (cytoplasmic)
   Genes: ilvE [SULAZ_0763]

59. ATP + L-Glutamate + Ammonia => ADP + Orthophosphate + L-Glutamine (R00253__cytop), EC 6.3.1.2
   Ammonia + ATP + L-Glutamate → L-Glutamine + ADP + Orthophosphate  (cytoplasmic)
   Genes: glnA [SULAZ_0031]

60. ATP + Deamino-NAD+ + L-Glutamine + H2O => AMP + Diphosphate + NAD+ + L-Glutamate (R00257__cytop), EC 6.3.5.1
   L-Glutamine + Deamino-NAD+ + ATP + H2O → Diphosphate + AMP + NAD+ + L-Glutamate  (cytoplasmic)
   Genes: nadE [SULAZ_1252]

61. ATP + L-Glutamate <=> ADP + L-Glutamyl 5-phosphate (R00239__cytop), EC 2.7.2.11
   ATP + L-Glutamate ⇌ ADP + L-Glutamyl 5-phosphate  (cytoplasmic)
   Genes: proB [SULAZ_1421]

62. L-Glutamyl 5-phosphate + NADPH + H+ => L-Glutamate 5-semialdehyde + Orthophosphate + NADP+ (R03313__cytop), EC 1.2.1.41
   NADPH + L-Glutamyl 5-phosphate + H+ → L-Glutamate 5-semialdehyde + NADP+ + Orthophosphate  (cytoplasmic)
   Genes: proA [SULAZ_1026]

63. L-Glutamate 5-semialdehyde <=> (S)-1-Pyrroline-5-carboxylate + H2O (R03314__cytop)
   L-Glutamate 5-semialdehyde ⇌ (S)-1-Pyrroline-5-carboxylate + H2O  (cytoplasmic)

64. (S)-1-Pyrroline-5-carboxylate + NADPH + H+ => L-Proline + NADP+ (R01251__cytop), EC 1.5.1.2
   NADPH + (S)-1-Pyrroline-5-carboxylate + H+ → NADP+ + L-Proline  (cytoplasmic)
   Genes: proC [SULAZ_1638]

65. (S)-1-Pyrroline-5-carboxylate + NADH + H+ => L-Proline + NAD+ (R01248__cytop), EC 1.5.1.2
   (S)-1-Pyrroline-5-carboxylate + NADH + H+ → NAD+ + L-Proline  (cytoplasmic)
   Genes: proC [SULAZ_1638]

66. L-Glutamine + D-Fructose 6-phosphate <=> L-Glutamate + D-Glucosamine 6-phosphate (R00768__cytop), EC 2.6.1.16
   L-Glutamine + D-Fructose 6-phosphate ⇌ D-Glucosamine 6-phosphate + L-Glutamate  (cytoplasmic)
   Genes: glmS [SULAZ_0053]

67. L-Glutamate <=> D-Glutamate (R00260__cytop), EC 5.1.1.3
   L-Glutamate ⇌ D-Glutamate  (cytoplasmic)
   Genes: murI [SULAZ_1452]

68. ATP + UDP-N-acetylmuramoyl-L-alanine + D-Glutamate => ADP + Orthophosphate + UDP-N-acetylmuramoyl-L-alanyl-D-glutamate (R02783__cytop), EC 6.3.2.9
   D-Glutamate + ATP + UDP-N-acetylmuramoyl-L-alanine → ADP + UDP-N-acetylmuramoyl-L-alanyl-D-glutamate + Orthophosphate  (cytoplasmic)
   Genes: murD [SULAZ_1389]

69. ATP + UDP-N-acetylmuramoyl-L-alanyl-D-glutamate + meso-2,6-Diaminoheptanedioate => ADP + Orthophosphate + UDP-N-acetylmuramoyl-L-alanyl-gamma-D-glutamyl-meso-2,6-diaminopimelate (R02788__cytop), EC 6.3.2.13
   UDP-N-acetylmuramoyl-L-alanyl-D-glutamate + ATP + meso-2,6-Diaminoheptanedioate → ADP + UDP-N-acetylmuramoyl-L-alanyl-gamma-D-glutamyl-meso-2,6-diaminopimelate + Orthophosphate  (cytoplasmic)
   Genes: murE [SULAZ_0817]

70. ATP + UDP-N-acetylmuramoyl-L-alanyl-gamma-D-glutamyl-meso-2,6-diaminopimelate + D-Alanyl-D-alanine <=> ADP + Orthophosphate + UDP-N-acetylmuramoyl-L-alanyl-D-glutamyl-6-carboxy-L-lysyl-D-alanyl-D-alanine (R04617__cytop), EC 6.3.2.10
   UDP-N-acetylmuramoyl-L-alanyl-gamma-D-glutamyl-meso-2,6-diaminopimelate + ATP + D-Alanyl-D-alanine ⇌ ADP + UDP-N-acetylmuramoyl-L-alanyl-D-glutamyl-6-carboxy-L-lysyl-D-alanyl-D-alanine + Orthophosphate  (cytoplasmic)
   Genes: murF [SULAZ_0210]

71. D-Glutamine + H2O <=> D-Glutamate + Ammonia (R01579__cytop), EC 3.5.1.2, 3.5.1.35, 3.5.1.38
   H2O + D-Glutamine ⇌ Ammonia + D-Glutamate  (cytoplasmic)
   Genes: purQ [SULAZ_0514] or hisH [SULAZ_0383]

72. L-Glutamine + 5-Phospho-alpha-D-ribose 1-diphosphate + H2O <=> 5-Phosphoribosylamine + Diphosphate + L-Glutamate (R01072__cytop), EC 2.4.2.14
   L-Glutamine + H2O + 5-Phospho-alpha-D-ribose 1-diphosphate ⇌ Diphosphate + 5-Phosphoribosylamine + L-Glutamate  (cytoplasmic)
   Genes: purF [SULAZ_0248]

73. Glycine + 2-Oxoglutarate <=> Glyoxylate + L-Glutamate (R00372__cytop), EC 2.6.1.44, 2.6.1.4
   Glycine + 2-Oxoglutarate ⇌ Glyoxylate + L-Glutamate  (cytoplasmic)
   Genes: SULAZ_0586

74. ATP + L-Glutamate + tRNA(Gln) + H2O <=> AMP + Diphosphate + L-Glutamyl-tRNA(Gln) (R03651__cytop), EC 6.1.1.17, 6.1.1.24
   ATP + H2O + L-Glutamate + tRNA(Gln) → Diphosphate + AMP + L-Glutamyl-tRNA(Gln)  (cytoplasmic)
   Genes: gltX [SULAZ_0955]

75. L-Glutamyl-tRNA(Gln) + L-Glutamine + ATP + H2O <=> Glutaminyl-tRNA + L-Glutamate + Orthophosphate + ADP (R03905__cytop)
   L-Glutamine + L-Glutamyl-tRNA(Gln) + ATP + H2O ⇌ Glutaminyl-tRNA + ADP + Orthophosphate + L-Glutamate  (cytoplasmic)

76. (S)-3-Methyl-2-oxopentanoic acid + L-Glutamate <=> L-Isoleucine + 2-Oxoglutarate (R02199__cytop), EC 2.6.1.42
   (S)-3-Methyl-2-oxopentanoic acid + L-Glutamate ⇌ L-Isoleucine + 2-Oxoglutarate  (cytoplasmic)
   Genes: ilvE [SULAZ_0763]

77. 2-Oxoglutarate + CoA + NAD+ => Succinyl-CoA + CO2 + NADH + H+ (R08549__cytop), EC 1.2.4.2, 2.3.1.61, 1.8.1.4
   CoA + NAD+ + 2-Oxoglutarate → Succinyl-CoA + CO2 + NADH + H+  (cytoplasmic)
   Genes: SULAZ_0247

78. 2 Reduced ferredoxin + Succinyl-CoA + CO2 + 2 H+ => 2 Oxidized ferredoxin + 2-Oxoglutarate + CoA (R01197__cytop), EC 1.2.7.11, 1.2.7.3
   Succinyl-CoA + 2 Reduced ferredoxin + CO2 + 2 H+ → CoA + 2 Oxidized ferredoxin + 2-Oxoglutarate  (cytoplasmic)
   Genes: SULAZ_0641 or SULAZ_0644 or SULAZ_0643

79. 2-Oxoglutarate + CO2 <=> Oxalosuccinate (R00268__cytop), EC 1.1.1.42
   CO2 + 2-Oxoglutarate ⇌ Oxalosuccinate  (cytoplasmic)
   Genes: SULAZ_0526

80. Oxalosuccinate + NADPH + H+ <=> Isocitrate + NADP+ (R01899__cytop), EC 1.1.1.42
   Oxalosuccinate + NADPH + H+ ⇌ NADP+ + Isocitrate  (cytoplasmic)
   Genes: SULAZ_0526

81. Isocitrate <=> cis-Aconitate + H2O (R01900__cytop), EC 4.2.1.3
   Isocitrate ⇌ cis-Aconitate + H2O  (cytoplasmic)
   Genes: acnB [SULAZ_1512]

82. cis-Aconitate + H2O <=> Citrate (R01325__cytop), EC 3.6.1.45
   cis-Aconitate + H2O ⇌ Citrate  (cytoplasmic)
   Genes: acnB [SULAZ_1512]

83. ATP + Citrate + CoA => ADP + Orthophosphate + Acetyl-CoA + Oxaloacetate (R00352__cytop), EC 2.3.3.8
   CoA + Citrate + ATP → ADP + Orthophosphate + Oxaloacetate + Acetyl-CoA  (cytoplasmic)
   Genes: SULAZ_0528 and SULAZ_0527

84. Acetyl-CoA + Glycine <=> CoA + L-2-Amino-3-oxobutanoic acid (R00371__cytop), EC 2.3.1.29
   Glycine + Acetyl-CoA ⇌ CoA + L-2-Amino-3-oxobutanoic acid  (cytoplasmic)
   Genes: SULAZ_0385

85. L-Threonine + NAD+ <=> L-2-Amino-3-oxobutanoic acid + NADH + H+ (R01465__cytop), EC 1.1.1.103
   L-Threonine + NAD+ ⇌ NADH + H+ + L-2-Amino-3-oxobutanoic acid  (cytoplasmic)
   Genes: SULAZ_1094

86. ATP + Acetyl-CoA + HCO3- => ADP + Orthophosphate + Malonyl-CoA (R00742__cytop), EC 6.4.1.2
   ATP + HCO3- + Acetyl-CoA + H+ → ADP + Orthophosphate + Malonyl-CoA  (cytoplasmic)
   Genes: SULAZ_1496 or accC_2 [SULAZ_0524] or accC_1 [SULAZ_0507]

87. Acetyl-CoA + alpha-D-Glucosamine 1-phosphate => CoA + N-Acetyl-alpha-D-glucosamine 1-phosphate (R05332__cytop), EC 2.3.1.157
   alpha-D-Glucosamine 1-phosphate + Acetyl-CoA → CoA + N-Acetyl-alpha-D-glucosamine 1-phosphate  (cytoplasmic)
   Genes: glmU [SULAZ_0399]

88. UTP + N-Acetyl-alpha-D-glucosamine 1-phosphate <=> Diphosphate + UDP-N-acetyl-alpha-D-glucosamine (R00416__cytop), EC 2.7.7.23
   UTP + N-Acetyl-alpha-D-glucosamine 1-phosphate ⇌ Diphosphate + UDP-N-acetyl-alpha-D-glucosamine  (cytoplasmic)
   Genes: glmU [SULAZ_0399]

89. (3R)-3-Hydroxytetradecanoyl-[acyl-carrier protein] + UDP-N-acetyl-alpha-D-glucosamine => Acyl-carrier protein + UDP-3-O-(3-hydroxytetradecanoyl)-N-acetylglucosamine (R04567__cytop), EC 2.3.1.129
   (3R)-3-Hydroxytetradecanoyl-[acyl-carrier protein] + UDP-N-acetyl-alpha-D-glucosamine → UDP-3-O-(3-hydroxytetradecanoyl)-N-acetylglucosamine + Acyl-carrier protein  (cytoplasmic)
   Genes: lpxA [SULAZ_0120]

90. UDP-3-O-(3-hydroxytetradecanoyl)-N-acetylglucosamine + H2O <=> UDP-3-O-(3-hydroxytetradecanoyl)-D-glucosamine + Acetate (R04587__cytop), EC 3.5.1.108
   UDP-3-O-(3-hydroxytetradecanoyl)-N-acetylglucosamine + H2O ⇌ Acetate + UDP-3-O-(3-hydroxytetradecanoyl)-D-glucosamine  (cytoplasmic)
   Genes: lpxC [SULAZ_0126]

91. ATP + Acetate + CoA => AMP + Diphosphate + Acetyl-CoA (R00235__cytop), EC 6.2.1.1
   Acetate + CoA + ATP → Diphosphate + AMP + Acetyl-CoA  (cytoplasmic)
   Genes: acsA_1 [SULAZ_1440] or acsA_2 [SULAZ_1536]

92. Acetyl-CoA + Pyruvate + H2O <=> (R)-2-Methylmalate + CoA (R07399__cytop), EC 2.3.1.182
   H2O + Pyruvate + Acetyl-CoA ⇌ (R)-2-Methylmalate + CoA  (cytoplasmic)
   Genes: SULAZ_1488

93. (R)-2-Methylmalate <=> 2-Methylmaleate + H2O (R03896__cytop), EC 4.2.1.35
   (R)-2-Methylmalate ⇌ 2-Methylmaleate + H2O  (cytoplasmic)

94. 2-Methylmaleate + H2O <=> D-erythro-3-Methylmalate (R03898__cytop), EC 4.2.1.35
   2-Methylmaleate + H2O ⇌ D-erythro-3-Methylmalate  (cytoplasmic)

95. D-erythro-3-Methylmalate + NAD+ <=> 2-Oxobutanoate + CO2 + NADH + H+ (R00994__cytop), EC 1.1.1.85
   D-erythro-3-Methylmalate + NAD+ ⇌ 2-Oxobutanoate + CO2 + NADH + H+  (cytoplasmic)
   Genes: leuB [SULAZ_0271]

96. Pyruvate + 2-Oxobutanoate => (S)-2-Aceto-2-hydroxybutanoate + CO2 (R08648__cytop), EC 2.2.1.6
   2-Oxobutanoate + Pyruvate → (S)-2-Aceto-2-hydroxybutanoate + CO2  (cytoplasmic)
   Genes: ilvB [SULAZ_0084] and ilvN [SULAZ_0083]

97. (S)-2-Aceto-2-hydroxybutanoate <=> (R)-3-Hydroxy-3-methyl-2-oxopentanoate (R05069__cytop), EC 1.1.1.86, 5.4.99.3
   (S)-2-Aceto-2-hydroxybutanoate ⇌ (R)-3-Hydroxy-3-methyl-2-oxopentanoate  (cytoplasmic)
   Genes: ilvC [SULAZ_0081]

98. (R)-3-Hydroxy-3-methyl-2-oxopentanoate + NADPH + H+ <=> (R)-2,3-Dihydroxy-3-methylpentanoate + NADP+ (R05068__cytop), EC 1.1.1.86
   NADPH + (R)-3-Hydroxy-3-methyl-2-oxopentanoate + H+ ⇌ NADP+ + (R)-2,3-Dihydroxy-3-methylpentanoate  (cytoplasmic)
   Genes: ilvC [SULAZ_0081]

99. (R)-2,3-Dihydroxy-3-methylpentanoate => (S)-3-Methyl-2-oxopentanoic acid + H2O (R05070__cytop), EC 4.2.1.9
   (R)-2,3-Dihydroxy-3-methylpentanoate → (S)-3-Methyl-2-oxopentanoic acid + H2O  (cytoplasmic)
   Genes: ilvD [SULAZ_0898]

100. L-Alanine + 2-Oxobutanoate <=> Pyruvate + (S)-2-Aminobutanoate (R10992__cytop), EC 2.6.1.44
   2-Oxobutanoate + L-Alanine ⇌ (S)-2-Aminobutanoate + Pyruvate  (cytoplasmic)
   Genes: SULAZ_0586

101. Pyruvate + CoA + NAD+ => Acetyl-CoA + CO2 + NADH + H+ (R00209__cytop), EC 1.2.4.1, 2.3.1.12, 1.8.1.4
   CoA + NAD+ + Pyruvate → CO2 + NADH + Acetyl-CoA + H+  (cytoplasmic)
   Genes: SULAZ_1516

102. L-Serine + Acetyl-CoA => O-Acetyl-L-serine + CoA (R00586__cytop), EC 2.3.1.30
   L-Serine + Acetyl-CoA → O-Acetyl-L-serine + CoA  (cytoplasmic)

103. O-Acetyl-L-serine + Hydrogen sulfide => L-Cysteine + Acetate (R00897__cytop), EC 2.5.1.65, 2.5.1.47
   O-Acetyl-L-serine + Hydrogen sulfide → L-Cysteine + Acetate  (cytoplasmic)
   Genes: cysM [SULAZ_1060]

104. ATP + Acetate => Diphosphate + Acetyl adenylate (R00316__cytop), EC 6.2.1.1
   Acetate + ATP → Diphosphate + Acetyl adenylate  (cytoplasmic)
   Genes: acsA_1 [SULAZ_1440] or acsA_2 [SULAZ_1536]

105. Acetyl adenylate + CoA => AMP + Acetyl-CoA (R00236__cytop), EC 6.2.1.1
   CoA + Acetyl adenylate → AMP + Acetyl-CoA  (cytoplasmic)
   Genes: acsA_1 [SULAZ_1440] or acsA_2 [SULAZ_1536]

106. Acetyl-CoA + L-Glutamate <=> CoA + N-Acetyl-L-glutamate (R00259__cytop), EC 2.3.1.1
   L-Glutamate + Acetyl-CoA ⇌ N-Acetyl-L-glutamate + CoA  (cytoplasmic)
   Genes: argJ [SULAZ_0452] or SULAZ_0231

107. ATP + N-Acetyl-L-glutamate <=> ADP + N-Acetyl-L-glutamate 5-phosphate (R02649__cytop), EC 2.7.2.8
   N-Acetyl-L-glutamate + ATP ⇌ ADP + N-Acetyl-L-glutamate 5-phosphate  (cytoplasmic)
   Genes: WP_083758898

108. N-Acetyl-L-glutamate 5-phosphate + NADPH + H+ <=> N-Acetyl-L-glutamate 5-semialdehyde + Orthophosphate + NADP+ (R03443__cytop), EC 1.2.1.38
   NADPH + N-Acetyl-L-glutamate 5-phosphate + H+ ⇌ NADP+ + N-Acetyl-L-glutamate 5-semialdehyde + Orthophosphate  (cytoplasmic)
   Genes: argC [SULAZ_0442]

109. N-Acetylornithine + L-Glutamate <=> L-Ornithine + N-Acetyl-L-glutamate (R02282__cytop), EC 2.3.1.35
   N-Acetylornithine + L-Glutamate ⇌ N-Acetyl-L-glutamate + L-Ornithine  (cytoplasmic)
   Genes: argJ [SULAZ_0452]

110. Carbamoyl phosphate + L-Ornithine <=> Orthophosphate + L-Citrulline (R01398__cytop), EC 2.1.3.3
   L-Ornithine + Carbamoyl phosphate ⇌ L-Citrulline + Orthophosphate  (cytoplasmic)
   Genes: argF [SULAZ_0809]

111. ATP + L-Citrulline + L-Aspartate <=> AMP + Diphosphate + N-(L-Arginino)succinate (R01954__cytop), EC 6.3.4.5
   L-Aspartate + L-Citrulline + ATP ⇌ Diphosphate + N-(L-Arginino)succinate + AMP  (cytoplasmic)
   Genes: argG [SULAZ_0582]

112. N-(L-Arginino)succinate <=> Fumarate + L-Arginine (R01086__cytop), EC 4.3.2.1
   N-(L-Arginino)succinate ⇌ Fumarate + L-Arginine  (cytoplasmic)
   Genes: argH [SULAZ_1066]

113. L-Arginine => Agmatine + CO2 (R00566__cytop), EC 5.1.1.9
   L-Arginine → Agmatine + CO2  (cytoplasmic)

114. Agmatine + H2O => N-Carbamoylputrescine + Ammonia (R01416__cytop), EC 3.5.3.12
   Agmatine + H2O → N-Carbamoylputrescine + Ammonia  (cytoplasmic)
   Genes: WP_012674385

115. N-Carbamoylputrescine + H2O => Putrescine + CO2 + Ammonia (R01152__cytop), EC 3.5.1.53
   N-Carbamoylputrescine + H2O → Putrescine + Ammonia + CO2  (cytoplasmic)
   Genes: SULAZ_1582

116. Putrescine + 2-Oxoglutarate <=> 4-Aminobutyraldehyde + L-Glutamate (R01155__cytop), EC 2.6.1.29, 2.6.1.82
   Putrescine + 2-Oxoglutarate ⇌ 4-Aminobutyraldehyde + L-Glutamate  (cytoplasmic)
   Genes: SULAZ_0736

117. 3-Methyl-2-oxobutanoic acid + L-Glutamate <=> L-Valine + 2-Oxoglutarate (R01214__cytop), EC 2.6.1.42, 2.6.1.6
   L-Glutamate + 3-Methyl-2-oxobutanoic acid ⇌ L-Valine + 2-Oxoglutarate  (cytoplasmic)
   Genes: ilvE [SULAZ_0763]

118. 3-Phosphonooxypyruvate + L-Glutamate <=> O-Phospho-L-serine + 2-Oxoglutarate (R04173__cytop), EC 2.6.1.52
   3-Phosphonooxypyruvate + L-Glutamate ⇌ O-Phospho-L-serine + 2-Oxoglutarate  (cytoplasmic)
   Genes: SULAZ_0352

119. 3-(Imidazol-4-yl)-2-oxopropyl phosphate + L-Glutamate <=> L-Histidinol phosphate + 2-Oxoglutarate (R03243__cytop), EC 2.6.1.9
   3-(Imidazol-4-yl)-2-oxopropyl phosphate + L-Glutamate ⇌ L-Histidinol phosphate + 2-Oxoglutarate  (cytoplasmic)
   Genes: hisC [SULAZ_1128]

120. 4-Methyl-2-oxopentanoate + L-Glutamate <=> L-Leucine + 2-Oxoglutarate (R01090__cytop), EC 2.6.1.42, 2.6.1.6
   4-Methyl-2-oxopentanoate + L-Glutamate ⇌ L-Leucine + 2-Oxoglutarate  (cytoplasmic)
   Genes: ilvE [SULAZ_0763]

121. 2-Oxoglutarate + Ammonia + NADPH + H+ => L-Glutamate + NADP+ + H2O (R00248__cytop), EC 1.4.1.3, 1.4.1.13
   NADPH + Ammonia + 2-Oxoglutarate + H+ → NADP+ + H2O + L-Glutamate  (cytoplasmic)
   Genes: SULAZ_1457

122. ATP + Dihydropteroate + L-Glutamate => ADP + Orthophosphate + Dihydrofolate (R02237__cytop), EC 6.3.2.17, 6.3.2.12
   Dihydropteroate + ATP + L-Glutamate → ADP + Orthophosphate + Dihydrofolate  (cytoplasmic)
   Genes: SULAZ_1058

123. Dihydrofolate + NADPH + H+ => Tetrahydrofolate + NADP+ (R00939__cytop), EC 1.5.1.3
   NADPH + Dihydrofolate + H+ → NADP+ + Tetrahydrofolate  (cytoplasmic)

124. 5,10-Methylenetetrahydrofolate + 3-Methyl-2-oxobutanoic acid + H2O <=> Tetrahydrofolate + 2-Dehydropantoate (R01226__cytop), EC 2.1.2.11
   5,10-Methylenetetrahydrofolate + H2O + 3-Methyl-2-oxobutanoic acid ⇌ Tetrahydrofolate + 2-Dehydropantoate  (cytoplasmic)
   Genes: panB [SULAZ_1392]

125. Glycine + Tetrahydrofolate + NAD+ => 5,10-Methylenetetrahydrofolate + Ammonia + CO2 + NADH + H+ (R01221__cytop), EC 2.1.2.10, 1.8.1.4, 1.4.4.2
   Tetrahydrofolate + Glycine + NAD+ → 5,10-Methylenetetrahydrofolate + Ammonia + CO2 + NADH + H+  (cytoplasmic)
   Genes: SULAZ_0247

126. 5-Methyltetrahydrofolate + NAD+ <=> 5,10-Methylenetetrahydrofolate + NADH + H+ (R07168__cytop), EC 1.5.1.20
   5-Methyltetrahydrofolate + NAD+ ⇌ 5,10-Methylenetetrahydrofolate + NADH + H+  (cytoplasmic)
   Genes: metF [SULAZ_0776]

127. 5,10-Methylenetetrahydrofolate + dUMP + NADPH + H+ => Tetrahydrofolate + dTMP + NADP+ (R06613__cytop), EC 2.1.1.148
   5,10-Methylenetetrahydrofolate + dUMP + NADPH + H+ → dTMP + Tetrahydrofolate + NADP+  (cytoplasmic)
   Genes: SULAZ_0112

128. 5,10-Methylenetetrahydrofolate + Glycine + H2O <=> Tetrahydrofolate + L-Serine (R00945__cytop), EC 2.1.2.1
   5,10-Methylenetetrahydrofolate + Glycine + H2O ⇌ L-Serine + Tetrahydrofolate  (cytoplasmic)
   Genes: glyA [SULAZ_1480]

129. L-Serine + Indoleglycerol phosphate => L-Tryptophan + D-Glyceraldehyde 3-phosphate + H2O (R02722__cytop), EC 4.2.1.20
   L-Serine + Indoleglycerol phosphate → D-Glyceraldehyde 3-phosphate + L-Tryptophan + H2O  (cytoplasmic)
   Genes: trpA [SULAZ_0382] and trpB [SULAZ_0850]

130. Indoleglycerol phosphate <=> Indole + D-Glyceraldehyde 3-phosphate (R02340__cytop), EC 4.2.1.67
   Indoleglycerol phosphate ⇌ D-Glyceraldehyde 3-phosphate + Indole  (cytoplasmic)

131. Pyruvate + D-Glyceraldehyde 3-phosphate => 1-Deoxy-D-xylulose 5-phosphate + CO2 (R05636__cytop), EC 2.2.1.7
   D-Glyceraldehyde 3-phosphate + Pyruvate → CO2 + 1-Deoxy-D-xylulose 5-phosphate  (cytoplasmic)
   Genes: dxs [SULAZ_0605]

132. 1-Deoxy-D-xylulose 5-phosphate + Iminoglycine + Thiocarboxy-[sulfur-carrier protein] <=> 2-[(2R,5Z)-2-Carboxy-4-methylthiazol-5(2H)-ylidene]ethyl phosphate + Sulfur-carrier protein + 2 H2O (R10247__cytop), EC 2.8.1.10
   Iminoglycine + Thiocarboxy-[sulfur-carrier protein] + 1-Deoxy-D-xylulose 5-phosphate ⇌ Sulfur-carrier protein + 2-[(2R,5Z)-2-Carboxy-4-methylthiazol-5(2H)-ylidene]ethyl phosphate + 2 H2O  (cytoplasmic)
   Genes: thiG [SULAZ_1596]

133. Sulfur-carrier protein + ATP <=> Adenylyl-[sulfur-carrier protein] + Diphosphate (R07459__cytop), EC 2.7.7.73, 2.7.7.80
   Sulfur-carrier protein + ATP ⇌ Diphosphate + Adenylyl-[sulfur-carrier protein]  (cytoplasmic)
   Genes: SULAZ_1099

134. [Enzyme]-S-sulfanylcysteine + Adenylyl-[sulfur-carrier protein] + 2 H+ <=> AMP + Thiocarboxy-[sulfur-carrier protein] + [Enzyme]-cysteine (R07461__cytop)
   [Enzyme]-S-sulfanylcysteine + Adenylyl-[sulfur-carrier protein] + 2 H+ ⇌ [Enzyme]-cysteine + AMP + Thiocarboxy-[sulfur-carrier protein]  (cytoplasmic)

135. [Enzyme]-cysteine + L-Cysteine <=> [Enzyme]-S-sulfanylcysteine + L-Alanine (R07460__cytop), EC 2.8.1.7
   [Enzyme]-cysteine + L-Cysteine ⇌ [Enzyme]-S-sulfanylcysteine + L-Alanine  (cytoplasmic)
   Genes: SULAZ_1468 or SULAZ_1711

136. ATP + UDP-N-acetylmuramate + L-Alanine => ADP + Orthophosphate + UDP-N-acetylmuramoyl-L-alanine (R03193__cytop), EC 6.3.2.8
   L-Alanine + ATP + UDP-N-acetylmuramate → ADP + Orthophosphate + UDP-N-acetylmuramoyl-L-alanine  (cytoplasmic)
   Genes: WP_012674911

137. L-Serine + Pyruvate <=> Hydroxypyruvate + L-Alanine (R00585__cytop), EC 2.6.1.51
   L-Serine + Pyruvate ⇌ L-Alanine + Hydroxypyruvate  (cytoplasmic)
   Genes: SULAZ_0586

138. L-Alanine <=> D-Alanine (R00401__cytop), EC 5.1.1.1
   L-Alanine ⇌ D-Alanine  (cytoplasmic)
   Genes: alr [SULAZ_0204]

139. ATP + 2 D-Alanine <=> ADP + Orthophosphate + D-Alanyl-D-alanine (R01150__cytop), EC 6.3.2.4
   2 D-Alanine + ATP ⇌ ADP + Orthophosphate + D-Alanyl-D-alanine  (cytoplasmic)
   Genes: ddl [SULAZ_1192]

140. Pimeloyl-[acyl-carrier protein] + L-Alanine => 8-Amino-7-oxononanoate + Acyl-carrier protein + CO2 (R10124__cytop), EC 2.3.1.47
   L-Alanine + Pimeloyl-[acyl-carrier protein] → CO2 + 8-Amino-7-oxononanoate + Acyl-carrier protein  (cytoplasmic)
   Genes: SULAZ_0385

141. S-Adenosyl-L-methionine + 8-Amino-7-oxononanoate <=> S-Adenosyl-4-methylthio-2-oxobutanoate + 7,8-Diaminononanoate (R03231__cytop), EC 2.6.1.62
   S-Adenosyl-L-methionine + 8-Amino-7-oxononanoate + H+ ⇌ 7,8-Diaminononanoate + S-Adenosyl-4-methylthio-2-oxobutanoate  (cytoplasmic)
   Genes: bioA [SULAZ_1483]

142. ATP + 7,8-Diaminononanoate + CO2 => ADP + Orthophosphate + Dethiobiotin (R03182__cytop), EC 6.3.3.3
   7,8-Diaminononanoate + CO2 + ATP → ADP + Dethiobiotin + Orthophosphate  (cytoplasmic)
   Genes: bioD [SULAZ_1522]

143. Pyruvate + Glycine <=> L-Alanine + Glyoxylate (R00369__cytop), EC 2.6.1.44
   Glycine + Pyruvate ⇌ Glyoxylate + L-Alanine  (cytoplasmic)
   Genes: SULAZ_0586

144. D-Glycerate + NAD+ <=> Hydroxypyruvate + NADH + H+ (R01388__cytop), EC 1.1.1.29, 1.1.1.81, 1.1.1.26
   NAD+ + D-Glycerate ⇌ NADH + Hydroxypyruvate + H+  (cytoplasmic)
   Genes: SULAZ_0219 or SULAZ_1655

145. Hydroxypyruvate <=> Glycolaldehyde + CO2 (R01393__cytop), EC 4.1.1.40
   Hydroxypyruvate ⇌ CO2 + Glycolaldehyde  (cytoplasmic)

146. 7,8-Dihydroneopterin <=> Glycolaldehyde + 6-(Hydroxymethyl)-7,8-dihydropterin (R03504__cytop), EC 4.1.2.25
   7,8-Dihydroneopterin ⇌ Glycolaldehyde + 6-(Hydroxymethyl)-7,8-dihydropterin  (cytoplasmic)
   Genes: folK [SULAZ_0410]

147. ATP + 6-(Hydroxymethyl)-7,8-dihydropterin => AMP + 6-Hydroxymethyl-7,8-dihydropterin diphosphate (R03503__cytop), EC 2.7.6.3
   ATP + 6-(Hydroxymethyl)-7,8-dihydropterin → AMP + 6-Hydroxymethyl-7,8-dihydropterin diphosphate  (cytoplasmic)
   Genes: folK [SULAZ_0410]

148. 6-Hydroxymethyl-7,8-dihydropterin diphosphate + 4-Aminobenzoate => Diphosphate + Dihydropteroate (R03067__cytop), EC 2.5.1.15
   4-Aminobenzoate + 6-Hydroxymethyl-7,8-dihydropterin diphosphate → Diphosphate + Dihydropteroate  (cytoplasmic)
   Genes: folP [SULAZ_1627]

149. 6-(Hydroxymethyl)-7,8-dihydropterin + 4-Aminobenzoate => Dihydropteroate + H2O (R03066__cytop), EC 2.5.1.15
   4-Aminobenzoate + 6-(Hydroxymethyl)-7,8-dihydropterin → Dihydropteroate + H2O  (cytoplasmic)
   Genes: folP [SULAZ_1627]

150. D-Glycerate + NADP+ <=> Hydroxypyruvate + NADPH + H+ (R01392__cytop), EC 1.1.1.79, 1.1.1.81
   NADP+ + D-Glycerate ⇌ NADPH + Hydroxypyruvate + H+  (cytoplasmic)
   Genes: SULAZ_1655 or SULAZ_0219

151. 2-[(2R,5Z)-2-Carboxy-4-methylthiazol-5(2H)-ylidene]ethyl phosphate => 2-(2-Carboxy-4-methylthiazol-5-yl)ethyl phosphate (R09977__cytop)
   2-[(2R,5Z)-2-Carboxy-4-methylthiazol-5(2H)-ylidene]ethyl phosphate → 2-(2-Carboxy-4-methylthiazol-5-yl)ethyl phosphate  (cytoplasmic)

152. 4-Amino-5-hydroxymethyl-2-methylpyrimidine diphosphate + 2-(2-Carboxy-4-methylthiazol-5-yl)ethyl phosphate => Thiamin monophosphate + Diphosphate + CO2 (R10712__cytop), EC 2.5.1.3
   4-Amino-5-hydroxymethyl-2-methylpyrimidine diphosphate + 2-(2-Carboxy-4-methylthiazol-5-yl)ethyl phosphate + H+ → Diphosphate + Thiamin monophosphate + CO2  (cytoplasmic)
   Genes: thiE [SULAZ_0957] or WP_041675753